EMBL GEMs Shigella flexneri 2a str 301: Transport
Organism: Shigella flexneri 2a str 301
100 reactions and 140 genes.
The model file names no subsystems; reactions are grouped by the subsystem or pathway that their identifiers have in BiGG, VMH, KEGG or MetaCyc, so a group may be only a fragment of its pathway.

1. 2 Phosphoglycolate transport inout via proton symport (2PGLYCt6)
   H+ [extracellular space] + 2-Phosphoglycolate [extracellular space] <=> 2-Phosphoglycolate [cytosol] + H+ [cytosol]

2. 4-hydroxy-L-threonine transport (4HTHRtex)
   4-Hydroxy-L-threonine [extracellular space] <=> 4-Hydroxy-L-threonine [periplasm]
   Genes: NP_706241.2 or NP_707819.1 or NP_708110.1

3. N-Acetyl-D-glucosamine transport via PEP:Pyr PTS (ACGApts)
   Phosphoenolpyruvate [cytosol] + N-Acetyl-D-glucosamine [extracellular space] => N-Acetyl-D-glucosamine 6-phosphate [cytosol] + Pyruvate [cytosol]
   Genes: (NP_706545.1 and NP_708270.1 and NP_708271.1) or (NP_707017.1 and NP_708270.1 and NP_708271.1 and NP_708272.1)

4. Adenosine transport in via proton symport (ADNt2)
   Adenosine [extracellular space] + H+ [extracellular space] => Adenosine [cytosol] + H+ [cytosol]
   Genes: NP_708058.1 or NP_708259.2 or NP_708735.1

5. L-alanine transport via ABC system (ALAabc)
   ATP [cytosol] + H2O [cytosol] + L-Alanine [extracellular space] => ADP [cytosol] + L-Alanine [cytosol] + H+ [cytosol] + Phosphate [cytosol]
   Genes: NP_709224.2 and NP_709225.1 and NP_709226.1 and NP_709227.1 and NP_709230.1

6. L-arabinose transport via proton symport (ARBt2r)
   L-Arabinose [extracellular space] + H+ [extracellular space] <=> L-Arabinose [cytosol] + H+ [cytosol]
   Genes: NP_708630.2

7. L-aspartate transport via ABC system (ASPabc), EC 3.6.3.21
   ATP [cytosol] + H2O [cytosol] + L-Aspartate [extracellular space] => ADP [cytosol] + L-Aspartate [cytosol] + H+ [cytosol] + Phosphate [cytosol]
   Genes: NP_706556.2 and NP_706557.1 and NP_706558.1 and NP_706559.1

8. L aspartate reversible transport via proton symport (ASPt2r)
   L-Aspartate [extracellular space] + H+ [extracellular space] <=> L-Aspartate [cytosol] + H+ [cytosol]
   Genes: NP_709853.1

9. Cadminum transport out via antiport (CD2t4)
   Cadmium [cytosol] + H+ [extracellular space] + Potassium [extracellular space] => H+ [cytosol] + Potassium [cytosol] + Cadmium [extracellular space]

10. Choline transport via ABC system (CHLabc)
   ATP [cytosol] + H2O [cytosol] + Choline [extracellular space] => ADP [cytosol] + Choline [cytosol] + H+ [cytosol] + Phosphate [cytosol]
   Genes: NP_708029.1 and NP_708030.1 and NP_708031.2 and NP_708032.1

11. Choline sulfate transport in via ABC system (CHOLSabc_1)
   ATP [cytosol] + H2O [cytosol] + Choline sulfate [extracellular space] => ADP [cytosol] + H+ [cytosol] + Phosphate [cytosol] + Choline sulfate [cytosol]

12. Crotonobetaine transport in via ABC system (CTBTabc)
   ATP [cytosol] + H2O [cytosol] + Crotonobetaine [extracellular space] => ADP [cytosol] + Crotonobetaine [cytosol] + H+ [cytosol] + Phosphate [cytosol]

13. Cytidine transport in via proton symport (CYTDt2)
   Cytidine [extracellular space] + H+ [extracellular space] => Cytidine [cytosol] + H+ [cytosol]
   Genes: NP_708058.1 or NP_708259.2 or NP_708735.1

14. D-alanine transport via proton symport (DALAt2r)
   D-Alanine [extracellular space] + H+ [extracellular space] <=> D-Alanine [cytosol] + H+ [cytosol]
   Genes: NP_709989.1

15. Dodecanoate transport via proton symport (DDCAt2pp)
   Dodecanoate (n-C12:0) [periplasm] + H+ [periplasm] => Dodecanoate (n-C12:0) [cytosol] + H+ [cytosol]
   Genes: NP_707953.2

16. D-serine transport via proton symport (DSERt2)
   H+ [extracellular space] + D-Serine [extracellular space] <=> H+ [cytosol] + D-Serine [cytosol]
   Genes: NP_709989.1

17. 1-deoxy-d-xyluose transport (DXYLUDtex)
   1-deoxy-D-xylulose [extracellular space] <=> 1-deoxy-D-xylulose [periplasm]
   Genes: NP_706241.2 or NP_707819.1 or NP_708110.1

18. Iron (II) transport via ABC system (FE2abc)
   ATP [cytosol] + H2O [cytosol] + Fe2+ [extracellular space] => ADP [cytosol] + Fe2+ [cytosol] + H+ [cytosol] + Phosphate [cytosol]
   Genes: NP_709182.2

19. Iron (III) transport via ABC system (FE3abc), EC 3.6.3.30
   ATP [cytosol] + H2O [cytosol] + Fe3+ [extracellular space] => ADP [cytosol] + Fe3+ [cytosol] + H+ [cytosol] + Phosphate [cytosol]
   Genes: NP_707099.1 and NP_707100.1 and NP_707101.2

20. D-fructose transport via PEP:Pyr PTS (FRUpts)
   Phosphoenolpyruvate [cytosol] + D-Fructose [extracellular space] => D-Fructose 1-phosphate [cytosol] + Pyruvate [cytosol]
   Genes: NP_709003.2 or NP_709704.1 or (NP_708253.1 and NP_708618.1) or (NP_709749.2 and NP_709750.1) or (NP_708618.1 and NP_709005.1 and NP_709704.1) or (NP_708064.1 and NP_708066.1 and NP_708270.1 and NP_708271.1)

21. Glucose-6-phosphate transport via phosphate antiport (G6Pt6_2)
   2 Phosphate [cytosol] + D-Glucose 6-phosphate [extracellular space] => D-Glucose 6-phosphate [cytosol] + 2 Phosphate [extracellular space]
   Genes: NP_709528.1

22. D-galactose transport via ABC system (GALabc), EC 3.6.3.17
   ATP [cytosol] + H2O [cytosol] + D-Galactose [extracellular space] => ADP [cytosol] + D-Galactose [cytosol] + H+ [cytosol] + Phosphate [cytosol]
   Genes: NP_708047.1 and NP_708048.1 and NP_708049.1

23. D-galactonate transport via proton symport, reversible (GALCTNt2r)
   D-Galactonate [extracellular space] + H+ [extracellular space] <=> D-Galactonate [cytosol] + H+ [cytosol]
   Genes: NP_709507.1

24. D galactose transport in via proton symport (GALt2)
   D-Galactose [extracellular space] + H+ [extracellular space] => D-Galactose [cytosol] + H+ [cytosol]
   Genes: NP_708708.2

25. D-galacturonate transport via proton symport, reversible (GALURt2r)
   D-Galacturonate [extracellular space] + H+ [extracellular space] <=> D-Galacturonate [cytosol] + H+ [cytosol]
   Genes: NP_708898.2

26. D-glucosamine transport via PEP:Pyr PTS (GAMpts)
   Phosphoenolpyruvate [cytosol] + D-Glucosamine [extracellular space] => D-Glucosamine 6-phosphate [cytosol] + Pyruvate [cytosol]
   Genes: NP_707303.1 and NP_707304.1 and NP_707305.1 and NP_708270.1 and NP_708271.1

27. Gamma butyrobetaine transport in via ABC system (GBBTNabc)
   ATP [cytosol] + H2O [cytosol] + Gamma-butyrobetaine [extracellular space] => ADP [cytosol] + Gamma-butyrobetaine [cytosol] + H+ [cytosol] + Phosphate [cytosol]

28. D-gluconate transport via proton symport, reversible (GLCNt2r)
   D-Gluconate [extracellular space] + H+ [extracellular space] <=> D-Gluconate [cytosol] + H+ [cytosol]
   Genes: NP_708236.1 or NP_709192.1 or NP_709913.1

29. D-glucose transport via PEP:Pyr PTS (GLCpts)
   Phosphoenolpyruvate [cytosol] + D-Glucose [extracellular space] => D-Glucose 6-phosphate [cytosol] + Pyruvate [cytosol]
   Genes: (NP_707017.1 and NP_708270.1 and NP_708271.1 and NP_708272.1) or (NP_707521.2 and NP_708270.1 and NP_708271.1 and NP_708272.1) or (NP_707303.1 and NP_707304.1 and NP_707305.1 and NP_708270.1 and NP_708271.1)

30. D-glucuronate transport via proton symport, reversible (GLCURt2r)
   D-Glucuronate [extracellular space] + H+ [extracellular space] <=> D-Glucuronate [cytosol] + H+ [cytosol]
   Genes: NP_708898.2 or NP_709713.2

31. L-glutamine transport via ABC system (GLNabc), EC 3.6.3.21
   ATP [cytosol] + H2O [cytosol] + L-Glutamine [extracellular space] => ADP [cytosol] + L-Glutamine [cytosol] + H+ [cytosol] + Phosphate [cytosol]
   Genes: NP_706687.1 and NP_706688.1 and NP_706689.1

32. L-glutamate transport via ABC system (GLUabc), EC 3.6.3.21
   ATP [cytosol] + H2O [cytosol] + L-Glutamate [extracellular space] => ADP [cytosol] + L-Glutamate [cytosol] + H+ [cytosol] + Phosphate [cytosol]
   Genes: NP_706556.2 and NP_706557.1 and NP_706558.1 and NP_706559.1

33. L glutamate transport via proton symport  reversible (GLUt2r)
   L-Glutamate [extracellular space] + H+ [extracellular space] <=> L-Glutamate [cytosol] + H+ [cytosol]
   Genes: NP_709853.1

34. Na+/glutamate symport (GLUt4)
   L-Glutamate [extracellular space] + Sodium [extracellular space] => L-Glutamate [cytosol] + Sodium [cytosol]
   Genes: NP_707507.2 or NP_709433.1

35. Glycerol 3 phosphate transport in via proton symport (GLY3Pt2)
   Glycerol 3-phosphate [extracellular space] + H+ [extracellular space] => Glycerol 3-phosphate [cytosol] + H+ [cytosol]
   Genes: NP_858215.1

36. Glycine betaine transport via ABC system (GLYBabc)
   ATP [cytosol] + H2O [cytosol] + Glycine betaine [extracellular space] => ADP [cytosol] + Glycine betaine [cytosol] + H+ [cytosol] + Phosphate [cytosol]
   Genes: NP_708029.1 and NP_708030.1 and NP_708031.2 and NP_708032.1

37. Glycerol-3-phosphate : phosphate antiporter (GLYC3Pt6)
   Phosphate [cytosol] + Glycerol 3-phosphate [extracellular space] => Glycerol 3-phosphate [cytosol] + Phosphate [extracellular space]
   Genes: NP_708130.1 or NP_858215.1

38. Hexadecanoate transport via proton symport (HDCAt2)
   H+ [extracellular space] + Hexadecanoate (n-C16:0) [extracellular space] => H+ [cytosol] + Hexadecanoate (n-C16:0) [cytosol]
   Genes: NP_708225.2

39. Hexadecanoate transport via proton symport (HDCAt2pp)
   H+ [periplasm] + Hexadecanoate (n-C16:0) [periplasm] => H+ [cytosol] + Hexadecanoate (n-C16:0) [cytosol]
   Genes: NP_707955.1 or NP_708225.2

40. Mercury transport (HGt)
   Hg2+ [extracellular space] <=> Hg2+ [cytosol]

41. L-histidine transport via ABC system (HISabc), EC 3.6.3.21
   ATP [cytosol] + H2O [cytosol] + L-Histidine [extracellular space] => ADP [cytosol] + H+ [cytosol] + L-Histidine [cytosol] + Phosphate [cytosol]
   Genes: NP_708188.1 and NP_708189.1 and NP_708190.1 and NP_708191.1

42. L histidine reversible transport via proton symport (HISt2r)
   H+ [extracellular space] + L-Histidine [extracellular space] <=> H+ [cytosol] + L-Histidine [cytosol]
   Genes: NP_706066.1

43. Hydroquinone transport inout via proton symport (HQNt6)
   H+ [extracellular space] + Hydroquinone [extracellular space] <=> H+ [cytosol] + Hydroquinone [cytosol]

44. L-isoleucine transport via ABC system (ILEabc)
   ATP [cytosol] + H2O [cytosol] + L-Isoleucine [extracellular space] => ADP [cytosol] + H+ [cytosol] + L-Isoleucine [cytosol] + Phosphate [cytosol]
   Genes: NP_709224.2 and NP_709225.1 and NP_709226.1 and NP_709227.1 and NP_709230.1

45. L isoleucine reversible transport via proton symport (ILEt2r)
   H+ [extracellular space] + L-Isoleucine [extracellular space] <=> H+ [cytosol] + L-Isoleucine [cytosol]
   Genes: NP_706289.1

46. Inosine transport in via proton symport (INSt2)
   H+ [extracellular space] + Inosine [extracellular space] => H+ [cytosol] + Inosine [cytosol]
   Genes: NP_708735.1

47. Inositol transport in via proton symport (INSTt2)
   H+ [extracellular space] + Myo-Inositol [extracellular space] <=> H+ [cytosol] + Myo-Inositol [cytosol]
   Genes: NP_707339.2

48. L-leucine transport via ABC system (LEUabc)
   ATP [cytosol] + H2O [cytosol] + L-Leucine [extracellular space] => ADP [cytosol] + H+ [cytosol] + L-Leucine [cytosol] + Phosphate [cytosol]
   Genes: (NP_709224.2 and NP_709225.1 and NP_709226.1 and NP_709227.1 and NP_709228.2) or (NP_709224.2 and NP_709225.1 and NP_709226.1 and NP_709227.1 and NP_709230.1)

49. L leucine reversible transport via proton symport (LEUt2r)
   H+ [extracellular space] + L-Leucine [extracellular space] <=> H+ [cytosol] + L-Leucine [cytosol]
   Genes: NP_706289.1

50. L-leucine transport in via sodium symport (LEUt4rpp)
   L-Leucine [periplasm] + Sodium [periplasm] <=> L-Leucine [cytosol] + Sodium [cytosol]
   Genes: NP_706289.1

51. Na+/malate symporter (MALt5)
   L-Malate [extracellular space] + Sodium [extracellular space] => L-Malate [periplasm] + Sodium [periplasm]
   Genes: NP_706814.2

52. Maltose transport via ABC system (MALTabc), EC 3.6.3.19
   ATP [cytosol] + H2O [cytosol] + Maltose [extracellular space] => ADP [cytosol] + H+ [cytosol] + Maltose [cytosol] + Phosphate [cytosol]
   Genes: NP_709883.2 and NP_709884.2 and NP_709885.1 and NP_709886.2 and NP_709887.1

53. Maltohexaose transport via ABC system (MALTHXabc)
   ATP [cytosol] + H2O [cytosol] + Maltohexaose [extracellular space] => ADP [cytosol] + H+ [cytosol] + Maltohexaose [cytosol] + Phosphate [cytosol]
   Genes: NP_709883.2 and NP_709884.2 and NP_709885.1 and NP_709886.2 and NP_709887.1

54. Maltotriose transport via ABC system (MALTTRabc), EC 3.6.3
   ATP [cytosol] + H2O [cytosol] + Maltotriose [extracellular space] => ADP [cytosol] + H+ [cytosol] + Maltotriose [cytosol] + Phosphate [cytosol]
   Genes: NP_709883.2 and NP_709884.2 and NP_709885.1 and NP_709886.2 and NP_709887.1

55. D-mannose transport via PEP:Pyr PTS (MANpts)
   Phosphoenolpyruvate [cytosol] + D-Mannose [extracellular space] => D-Mannose 6-phosphate [cytosol] + Pyruvate [cytosol]
   Genes: NP_709703.2 or (NP_708618.1 and NP_709005.1 and NP_709703.2) or (NP_707303.1 and NP_707304.1 and NP_707305.1 and NP_708270.1 and NP_708271.1)

56. L-methionine transport via ABC system (METabc)
   ATP [cytosol] + H2O [cytosol] + L-Methionine [extracellular space] => ADP [cytosol] + H+ [cytosol] + L-Methionine [cytosol] + Phosphate [cytosol]
   Genes: NP_706143.1 and NP_706144.1 and NP_706145.1

57. Magnesium transport in/out via permease (no H+) (MGt5)
   Magnesium [extracellular space] => Magnesium [cytosol]
   Genes: NP_707685.1

58. Manganese transport via ABC system (MNabc), EC 3.6.3.35
   ATP [cytosol] + H2O [cytosol] + Mn2+ [extracellular space] => ADP [cytosol] + H+ [cytosol] + Mn2+ [cytosol] + Phosphate [cytosol]
   Genes: NP_707857.1

59. Mannitol transport via PEP:Pyr PTS (MNLpts)
   Phosphoenolpyruvate [cytosol] + D-Mannitol [extracellular space] => D-Mannitol 1-phosphate [cytosol] + Pyruvate [cytosol]
   Genes: NP_708270.1 and NP_708271.1 and NP_709373.1

60. Sodium proton antiporter (H:NA is 2) (NAt3_2)
   Sodium [cytosol] + 2 H+ [extracellular space] => 2 H+ [cytosol] + Sodium [extracellular space]
   Genes: NP_705975.1

61. Nickel transport via ABC system (NIabc), EC 3.6.3.24
   ATP [cytosol] + H2O [cytosol] + Nickel [extracellular space] => ADP [cytosol] + H+ [cytosol] + Nickel [cytosol] + Phosphate [cytosol]

62. Octadecanoate transport via proton symport (OCDCAt2)
   H+ [extracellular space] + Octadecanoate (n-C18:0) [extracellular space] => H+ [cytosol] + Octadecanoate (n-C18:0) [cytosol]
   Genes: NP_708225.2

63. Octadecanoate transport via proton symport (OCDCAt2pp)
   H+ [periplasm] + Octadecanoate (n-C18:0) [periplasm] => H+ [cytosol] + Octadecanoate (n-C18:0) [cytosol]
   Genes: NP_708228.1

64. Octadecenoate transport via proton symport (OCDCEAt2pp)
   H+ [periplasm] + Octadecenoate (n-C18:1) [periplasm] => H+ [cytosol] + Octadecenoate (n-C18:1) [cytosol]
   Genes: NP_708228.1

65. L phenylalanine reversible transport via proton symport (PHEt2r)
   H+ [extracellular space] + L-Phenylalanine [extracellular space] <=> H+ [cytosol] + L-Phenylalanine [cytosol]
   Genes: NP_706066.1 or NP_706426.2

66. Phosphate transport via ABC system (PIabc), EC 3.6.3.27
   ATP [cytosol] + H2O [cytosol] + Phosphate [extracellular space] => ADP [cytosol] + H+ [cytosol] + 2 Phosphate [cytosol]
   Genes: NP_709466.1 and NP_709467.3 and NP_709468.1 and NP_709469.1

67. Phosphate transport in/out via three Na+ symporter (PIt7)
   3 Sodium [extracellular space] + Phosphate [extracellular space] => 3 Sodium [cytosol] + Phosphate [cytosol]
   Genes: NP_709804.1

68. L-proline transport via ABC system (PROabc)
   ATP [cytosol] + H2O [cytosol] + L-Proline [extracellular space] => ADP [cytosol] + H+ [cytosol] + Phosphate [cytosol] + L-Proline [cytosol]
   Genes: NP_708491.2 and NP_708492.1 and NP_708493.2

69. Putrescine transport via ABC system (PTRCabc), EC 3.6.3.31
   ATP [cytosol] + H2O [cytosol] + Putrescine [extracellular space] => ADP [cytosol] + H+ [cytosol] + Phosphate [cytosol] + Putrescine [cytosol]
   Genes: (NP_706734.2 and NP_706735.3 and NP_706736.1 and NP_706737.2) or (NP_707036.1 and NP_707037.1 and NP_707038.4 and NP_707039.1)

70. Agmatine/putrescine antiporter (periplasm) (AGMPTRCtpp)
   Putrescine [cytosol] + Agmatine [periplasm] <=> Agmatine [cytosol] + Putrescine [periplasm]
   Genes: NP_706426.2 or NP_708243.1

71. Raffinose transport in via proton symport (RAFFINt2)
   H+ [extracellular space] + Raffinose [extracellular space] => H+ [cytosol] + Raffinose [cytosol]

72. D-ribose transport via ABC system (RIBabc), EC 3.6.3.17
   ATP [cytosol] + H2O [cytosol] + D-Ribose [extracellular space] => ADP [cytosol] + H+ [cytosol] + Phosphate [cytosol] + D-Ribose [cytosol]
   Genes: NP_707463.1 and NP_709213.2 and NP_709562.2 and NP_709565.1

73. L serine reversible transport via proton symport (SERt2r)
   H+ [extracellular space] + L-Serine [extracellular space] <=> H+ [cytosol] + L-Serine [cytosol]
   Genes: NP_708591.1 or NP_708920.1 or NP_709318.2

74. SKMt2
   H+ [extracellular space] + Shikimate [extracellular space] <=> H+ [cytosol] + Shikimate [cytosol]
   Genes: NP_709301.1

75. Spermidine transport via ABC system (SPMDabc), EC 3.6.3.31
   ATP [cytosol] + H2O [cytosol] + Spermidine [extracellular space] => ADP [cytosol] + H+ [cytosol] + Phosphate [cytosol] + Spermidine [cytosol]
   Genes: NP_707036.1 and NP_707037.1 and NP_707038.4 and NP_707039.1

76. Sulfur diffusion (St)
   Sulfur [extracellular space] <=> Sulfur [cytosol]
   Genes: none (spontaneous)

77. Succinate efflux via proton symport (SUCCt2b)
   H+ [cytosol] + Succinate [cytosol] => H+ [extracellular space] + Succinate [extracellular space]
   Genes: NP_706588.2

78. Tartrate/succinate antiporter (TARTRt7)
   Succinate [cytosol] + L-tartrate [extracellular space] <=> L-tartrate [cytosol] + Succinate [extracellular space]
   Genes: NP_708873.1

79. Sucrose transport via PEP:Pyr PTS (SUCpts)
   Phosphoenolpyruvate [cytosol] + Sucrose [extracellular space] => Pyruvate [cytosol] + Sucrose 6-phosphate [cytosol]
   Genes: NP_708270.1 and NP_708271.1 and NP_708272.1 and NP_708281.1

80. Taurine transport via ABC system (TAURabc), EC 3.6.3.36
   ATP [cytosol] + H2O [cytosol] + Taurine [extracellular space] => ADP [cytosol] + H+ [cytosol] + Phosphate [cytosol] + Taurine [cytosol]
   Genes: NP_706205.1 and NP_706206.1 and NP_706207.1

81. Thiamine transport via ABC system (THMabc)
   ATP [cytosol] + H2O [cytosol] + Thiamin [extracellular space] => ADP [cytosol] + H+ [cytosol] + Phosphate [cytosol] + Thiamin [cytosol]
   Genes: NP_706019.2 and NP_706020.1 and NP_706021.2

82. Thymidine transport in via proton symport (THMDt2)
   H+ [extracellular space] + Thymidine [extracellular space] => H+ [cytosol] + Thymidine [cytosol]
   Genes: NP_708058.1 or NP_708259.2 or NP_708735.1

83. L threonine reversible transport via proton symport (THRt2r)
   H+ [extracellular space] + L-Threonine [extracellular space] <=> H+ [cytosol] + L-Threonine [cytosol]
   Genes: NP_708920.1

84. Trehalose transport via PEP:Pyr PTS (TREpts), EC 2.7.1.69
   Phosphoenolpyruvate [cytosol] + Trehalose [extracellular space] => Pyruvate [cytosol] + Alpha,alpha'-Trehalose 6-phosphate [cytosol]
   Genes: NP_708270.1 and NP_708271.1 and NP_708272.1 and NP_709961.2

85. L tryptophan reversible transport via proton symport (TRPt2r)
   H+ [extracellular space] + L-Tryptophan [extracellular space] <=> H+ [cytosol] + L-Tryptophan [cytosol]
   Genes: NP_706066.1 or NP_708962.1 or NP_709489.1

86. Tetradecanoate transport via proton symport (TTDCAt2)
   H+ [extracellular space] + Tetradecanoate (n-C14:0) [extracellular space] => H+ [cytosol] + Tetradecanoate (n-C14:0) [cytosol]
   Genes: NP_708225.2

87. Tetradecanoate transport via proton symport (TTDCAt2pp)
   H+ [periplasm] + Tetradecanoate (n-C14:0) [periplasm] => H+ [cytosol] + Tetradecanoate (n-C14:0) [cytosol]
   Genes: NP_707953.2

88. L tyrosine reversible transport via proton symport (TYRt2r)
   H+ [extracellular space] + L-Tyrosine [extracellular space] <=> H+ [cytosol] + L-Tyrosine [cytosol]
   Genes: NP_706066.1 or NP_706426.2 or NP_707797.1

89. Uracil transport in via proton symport (URAt2)
   H+ [extracellular space] + Uracil [extracellular space] => H+ [cytosol] + Uracil [cytosol]
   Genes: NP_706928.1 or NP_708335.2

90. Urate permease (URATEt_1)
   H+ [extracellular space] + Urate [extracellular space] <=> H+ [cytosol] + Urate [cytosol]
   Genes: NP_708653.1

91. L-valine transport via ABC system (VALabc)
   ATP [cytosol] + H2O [cytosol] + L-Valine [extracellular space] => ADP [cytosol] + H+ [cytosol] + Phosphate [cytosol] + L-Valine [cytosol]
   Genes: NP_709224.2 and NP_709225.1 and NP_709226.1 and NP_709227.1 and NP_709230.1

92. L valine reversible transport via proton symport (VALt2r)
   H+ [extracellular space] + L-Valine [extracellular space] <=> H+ [cytosol] + L-Valine [cytosol]
   Genes: NP_706289.1

93. Xanthine transport in via proton symport (XANt2)
   H+ [extracellular space] + Xanthine [extracellular space] => H+ [cytosol] + Xanthine [cytosol]
   Genes: NP_708653.1 or NP_709434.2

94. D-xylose transport via ABC system (XYLabc)
   ATP [cytosol] + H2O [cytosol] + D-Xylose [extracellular space] => ADP [cytosol] + H+ [cytosol] + Phosphate [cytosol] + D-Xylose [cytosol]
   Genes: NP_709352.1 and NP_709353.1 and NP_709354.1

95. D-xylose transport in via proton symport (XYLt2)
   H+ [extracellular space] + D-Xylose [extracellular space] => H+ [cytosol] + D-Xylose [cytosol]
   Genes: NP_706001.1 or NP_709888.1

96. Zinc transport via ABC system (ZNabc), EC 3.6.3.5
   ATP [cytosol] + H2O [cytosol] + Zinc [extracellular space] => ADP [cytosol] + H+ [cytosol] + Phosphate [cytosol] + Zinc [cytosol]
   Genes: NP_707857.1

97. Formate transport in via proton symport (FORt2)
   Formate [extracellular space] + H+ [extracellular space] => Formate [cytosol] + H+ [cytosol]
   Genes: NP_706822.2

98. Formate transport via diffusion (FORti)
   Formate [cytosol] => Formate [extracellular space]
   Genes: NP_706822.2

99. Nitrite transport in via proton symport, reversible (NO2t2r)
   H+ [extracellular space] + Nitrite [extracellular space] <=> H+ [cytosol] + Nitrite [cytosol]
   Genes: NP_707132.2 or NP_709142.3

100. Nitrate transport in via nitrite antiport (NO3t7)
   Nitrite [cytosol] + Nitrate [extracellular space] => Nitrate [cytosol] + Nitrite [extracellular space]
   Genes: NP_707132.2 or NP_707625.2